iIT341_20260219_9430 (ranaabarghout/kinGEMs): Glycerolipid Synthesis
Organism: Helicobacter pylori 26695
10 reactions and 8 genes.
The model file names no subsystems; reactions are grouped by the subsystem or pathway that their identifiers have in BiGG, VMH, KEGG or MetaCyc, so a group may be only a fragment of its pathway.

1. PASYN HP (PASYN_HP)
   19 carbon cyclopropane-ACP + Glycerol 3-phosphate + Myristoyl-ACP (n-C14:0ACP) → 2 Acyl carrier protein + Phosphatidic acid Hp specific  (cytosol)
   Genes: HP1348
   MetaNetX MNXR102384

2. DASYN HP (DASYN_HP), EC 2.7.7.41
   CTP + H+ + Phosphatidic acid Hp specific → CDP-Diacylglycerol Hp specific + Diphosphate  (cytosol)
   Genes: HP0215
   MetaNetX MNXR97169

3. CDAPPA HP (CDAPPA_HP), EC 3.6.1.26
   CDP-Diacylglycerol Hp specific + H2O → CMP + 2 H+ + Phosphatidic acid Hp specific  (cytosol)
   Genes: HP0871
   MetaNetX MNXR96510

4. PGSA HP (PGSA_HP), EC 2.7.8.5
   CDP-Diacylglycerol Hp specific + Glycerol 3-phosphate → CMP + H+ + Phosphatidylglycerol phosphate Hp specific  (cytosol)
   Genes: HP1016
   MetaNetX MNXR102604

5. PGPP HP (PGPP_HP), EC 3.1.3.27
   H2O + Phosphatidylglycerol phosphate Hp specific → Phosphatidylglycerol Hp specific + Phosphate  (cytosol)
   Genes: HP0737
   MetaNetX MNXR102582

6. CLPNS HP (CLPNS_HP)
   2 Phosphatidylglycerol Hp specific → Cardiolipin (Hpylori) + Glycerol  (cytosol)
   MetaNetX MNXR96791

7. PSSA HP (PSSA_HP), EC 2.7.8.8
   CDP-Diacylglycerol Hp specific + L-Serine → CMP + H+ + Phosphatidylserine Hp specific  (cytosol)
   Genes: HP1071
   MetaNetX MNXR103308

8. PSD HP (PSD_HP), EC 4.1.1.65
   H+ + Phosphatidylserine Hp specific → CO2 + Phosphatidylethanolamine Hp specific  (cytosol)
   Genes: HP1357
   MetaNetX MNXR103238

9. PEPT HP (PEPT_HP)
   CMP + H+ + Phosphatidylethanolamine Hp specific → 1,2-Diacylglycerol Hp specific + CDPethanolamine  (cytosol)
   MetaNetX MNXR102492

10. DAGK HP (DAGK_HP)
   1,2-Diacylglycerol Hp specific + ATP → ADP + H+ + Phosphatidic acid Hp specific  (cytosol)
   Genes: HP0700
   MetaNetX MNXR97110

Genes: HP0700, HP0215, HP0871, HP0737, HP1016, HP1348, HP1357, HP1071